Selenocompound metabolism - Aureimonas sp. AU20
KEGG pathway aua00450
Organism: Aureimonas sp. AU20 (Prokaryotes > Bacteria > Alphaproteobacteria > Aureimonas)
Genes are placed on KEGG's reference pathway by orthology. The organism may not use every step.
Class: Metabolism > Metabolism of other amino acids

Reactions:
L-Selenocysteine => L-Alanine + Hydrogen selenide. L-Selenocysteine + Reduced acceptor <=> Hydrogen selenide + L-Alanine + Acceptor (R03599, EC 4.4.1.16). Catalysed by cysteine desulfurase / selenocysteine lyase: M673_11480.
Selenate => Adenylyl selenate. ATP + Selenate <=> Diphosphate + Adenylyl selenate (R04929, EC 2.7.7.4). Catalysed by sulfate adenylyltransferase subunit 1: M673_03140; sulfate adenylyltransferase subunit 2: M673_03145.
Se-Methyl-L-selenocysteine => Methaneselenol. Se-Methyl-L-selenocysteine + H2O <=> Pyruvate + Ammonia + Methaneselenol (R09366, EC 4.4.1.1). Catalysed by cystathionine gamma-lyase: M673_07145.
L-Selenocystathionine => Selenohomocysteine. L-Selenocystathionine + H2O <=> Selenohomocysteine + Ammonia + Pyruvate (R04941, EC 4.4.1.13). Catalysed by cysteine-S-conjugate beta-lyase: M673_10765.
Selenohomocysteine => L-Selenomethionine. Selenohomocysteine + 5-Methyltetrahydropteroyltri-L-glutamate <=> L-Selenomethionine + Tetrahydropteroyltri-L-glutamate (R09365, EC 2.1.1.13, 2.1.1.14). Catalysed by 5-methyltetrahydrofolate--homocysteine methyltransferase: M673_17090; 5-methyltetrahydropteroyltriglutamate--homocysteine methyltransferase: M673_04170.
L-Selenomethionine => Methaneselenol. L-Selenomethionine + H2O <=> Methaneselenol + Ammonia + 2-Oxobutanoate (R04770, EC 4.4.1.1). Catalysed by cystathionine gamma-lyase: M673_07145.
L-Selenomethionine => Selenomethionyl-tRNA(Met). ATP + L-Selenomethionine + tRNA(Met) <=> AMP + Diphosphate + Selenomethionyl-tRNA(Met) (R04773, EC 6.1.1.10). Catalysed by methionyl-tRNA synthetase: M673_11360.
Selenite => Hydrogen selenide. Hydrogen selenide + 3 NADP+ + 3 H2O <=> Selenite + 3 NADPH + 5 H+ (R03596, EC 1.8.1.9). Catalysed by thioredoxin reductase (NADPH): M673_08655.
Methylselenic acid => Methaneselenol. 2 NADPH + 2 H+ + Methylselenic acid <=> 2 NADP+ + 2 H2O + Methaneselenol (R09372, EC 1.8.1.9). Catalysed by thioredoxin reductase (NADPH): M673_08655.
